Pathway: Metabolic pathways - Chlorobium limicola (part 5 of 6)
KEGG pathway cli01100
Organism: Chlorobium limicola (Prokaryotes > Bacteria > Chlorobiota > Chlorobium)
Projected from a reference pathway through KEGG orthologs, so not all of it need apply to this organism.

Further reactions:
2-Hydroxycyclohexane-1-carbonyl-CoA <=> 2-Oxocyclohexane-1-carbonyl-CoA. 2-Hydroxycyclohexane-1-carbonyl-CoA + NAD+ <=> 2-Oxocyclohexane-1-carbonyl-CoA + NADH + H+ (R05582, EC 1.1.1.-). Catalysed by 2-hydroxycyclohexanecarboxyl-CoA dehydrogenase: Clim_1608.
GTP <=> (8S)-3',8-Cyclo-7,8-dihydroguanosine 5'-triphosphate. GTP + S-Adenosyl-L-methionine + Reduced acceptor <=> (8S)-3',8-Cyclo-7,8-dihydroguanosine 5'-triphosphate + 5'-Deoxyadenosine + L-Methionine + Acceptor (R09394, EC 4.1.99.22). Catalysed by GTP 3',8-cyclase: Clim_0672.
(8S)-3',8-Cyclo-7,8-dihydroguanosine 5'-triphosphate <=> Precursor Z. (8S)-3',8-Cyclo-7,8-dihydroguanosine 5'-triphosphate + H2O <=> Precursor Z + Diphosphate (R11372, EC 4.6.1.17). Catalysed by cyclic pyranopterin monophosphate synthase: Clim_2309.
Adenylated molybdopterin <=> Molybdoenzyme molybdenum cofactor. Adenylated molybdopterin + Molybdate <=> Molybdoenzyme molybdenum cofactor + AMP + H2O (R09735, EC 2.10.1.1). Catalysed by molybdopterin molybdotransferase: Clim_2308.
3-Aminopropanal <=> beta-Alanine. 3-Aminopropanal + NAD+ + H2O <=> beta-Alanine + NADH + H+ (R00904, EC 1.2.1.3). Catalysed by aldehyde dehydrogenase (NAD+): Clim_2085.
8-Amino-7-(carboxyamino)nonanoate <=> Dethiobiotin. 8-Amino-7-(carboxyamino)nonanoate + ATP <=> Dethiobiotin + ADP + Orthophosphate (R12934, EC 6.3.3.3). Catalysed by dethiobiotin synthetase: Clim_2426.
L-Histidine <=> Hercynine. L-Histidine + 3 S-Adenosyl-L-methionine + H+ <=> Hercynine + 3 S-Adenosyl-L-homocysteine (R01169, EC 2.1.1.44). Catalysed by L-histidine Nalpha-methyltransferase: Clim_1148.
UDP-2-acetamido-2-deoxy-alpha-D-ribo-hex-3-uluronate <=> UDP-2-acetamido-3-amino-2,3-dideoxy-alpha-D-glucuronate. UDP-2-acetamido-2-deoxy-alpha-D-ribo-hex-3-uluronate + L-Glutamate <=> UDP-2-acetamido-3-amino-2,3-dideoxy-alpha-D-glucuronate + 2-Oxoglutarate (R10141, EC 2.6.1.98). Catalysed by UDP-2-acetamido-2-deoxy-ribo-hexuluronate aminotransferase: Clim_1687.
Decaprenol phosphate + UDP-N-acetyl-D-glucosamine <=> GlcNAc-pyrophosphoryldecaprenol. UDP-N-acetyl-D-glucosamine + Decaprenol phosphate <=> UMP + GlcNAc-pyrophosphoryldecaprenol (R12075, EC 2.7.8.35). Catalysed by UDP-GlcNAc:undecaprenyl-phosphate/decaprenyl-phosphate GlcNAc-1-phosphate transferase: Clim_1905.
gamma-Carotene <=> 1'-Hydroxy-gamma-carotene. gamma-Carotene + H2O <=> 1'-Hydroxy-gamma-carotene (R07516, EC 4.2.1.131). Catalysed by carotenoid 1,2-hydratase: Clim_0360.
1D-myo-Inositol 3-phosphate <=> myo-Inositol. 1D-myo-Inositol 3-phosphate + H2O <=> myo-Inositol + Orthophosphate (R01187, EC 3.1.3.25). Catalysed by myo-inositol-1(or 4)-monophosphatase: Clim_0561.
L-Arginine <=> Agmatine. L-Arginine <=> Agmatine + CO2 (R00566, EC 4.1.1.19). Catalysed by arginine decarboxylase: Clim_0527.
N4-Acetylaminobutanal <=> 4-Acetamidobutanoate. N4-Acetylaminobutanal + NAD+ + H2O <=> 4-Acetamidobutanoate + NADH + H+ (R05050, EC 1.2.1.3). Catalysed by aldehyde dehydrogenase (NAD+): Clim_2085.
UDP-alpha-D-galactose <=> UDP-glucose. UDP-glucose <=> UDP-alpha-D-galactose (R00291, EC 5.1.3.2). Catalysed by UDP-glucose 4-epimerase: Clim_1776.
1-Acyl-sn-glycerol 3-phosphate <=> Phosphatidate. Phosphatidate + CoA <=> 1-Acyl-sn-glycerol 3-phosphate + Acyl-CoA (R02241, EC 2.3.1.51). Catalysed by 1-acyl-sn-glycerol-3-phosphate acyltransferase: Clim_1625, Clim_2335.
2,5-Dioxopentanoate <=> 2-Oxoglutarate. 2,5-Dioxopentanoate + NADP+ + H2O <=> 2-Oxoglutarate + NADPH + H+ (R00264, EC 1.2.1.3). Catalysed by aldehyde dehydrogenase (NAD+): Clim_2085.
(S)-1-Pyrroline-5-carboxylate <=> L-Proline. L-Proline + NAD+ <=> (S)-1-Pyrroline-5-carboxylate + NADH + H+ (R01248, EC 1.5.1.2). Catalysed by pyrroline-5-carboxylate reductase: Clim_2306.
N-Acetylmuramate <=> N-Acetylmuramic acid alpha-1-phosphate. N-Acetylmuramate + ATP <=> N-Acetylmuramic acid alpha-1-phosphate + ADP (R11024, EC 2.7.1.221). Catalysed by N-acetylmuramate 1-kinase: Clim_2355.
Prephenate <=> Phenylpyruvate. Prephenate <=> Phenylpyruvate + H2O + CO2 (R01373, EC 4.2.1.51). Catalysed by prephenate dehydratase: Clim_0474.
Phenylpyruvate <=> L-Phenylalanine. L-Phenylalanine + 2-Oxoglutarate <=> Phenylpyruvate + L-Glutamate (R00694, EC 2.6.1.1, 2.6.1.9). Catalysed by aspartate aminotransferase: Clim_1187; histidinol-phosphate aminotransferase: Clim_1169.
Prephenate <=> 3-(4-Hydroxyphenyl)pyruvate. Prephenate + NAD+ <=> 3-(4-Hydroxyphenyl)pyruvate + CO2 + NADH + H+ (R01728, EC 1.3.1.12). Catalysed by prephenate dehydrogenase: Clim_2408.
Succinate semialdehyde <=> Succinate. Succinate semialdehyde + NAD+ + H2O <=> Succinate + NADH + H+ (R00713, EC 1.2.1.16). Catalysed by succinate-semialdehyde dehydrogenase / glutarate-semialdehyde dehydrogenase: Clim_0388.
Succinate semialdehyde <=> Succinate. Succinate semialdehyde + NADP+ + H2O <=> Succinate + NADPH + H+ (R00714, EC 1.2.1.16, 1.2.1.79). Catalysed by succinate-semialdehyde dehydrogenase / glutarate-semialdehyde dehydrogenase: Clim_0388.
L-Arogenate <=> L-Phenylalanine. L-Arogenate <=> L-Phenylalanine + H2O + CO2 (R00691, EC 4.2.1.51). Catalysed by prephenate dehydratase: Clim_0474.
N-Acetyl-D-mannosamine <=> N-Acetylneuraminate. N-Acetylneuraminate + Orthophosphate <=> N-Acetyl-D-mannosamine + Phosphoenolpyruvate + H2O (R01804, EC 2.5.1.56). Catalysed by N-acetylneuraminate synthase: Clim_0797.
Hexadecanoic acid <=> Palmitoyl-CoA. ATP + Hexadecanoic acid + CoA <=> AMP + Palmitoyl-CoA + Diphosphate (R01280, EC 6.2.1.3). Catalysed by long-chain-fatty-acid---CoA ligase: Clim_1391, Clim_2424.
Ubiquinone + NADH + H+ => Ubiquinol + NAD+. Ubiquinone + NADH + H+ + 4 H+ <=> Ubiquinol + NAD+ + 4 H+ (R11945, EC 7.1.1.2). Catalysed by NADH-quinone oxidoreductase subunit A: Clim_0844; NADH-quinone oxidoreductase subunit B: Clim_0845; NADH-quinone oxidoreductase subunit C: Clim_0846; NADH-quinone oxidoreductase subunit D: Clim_0847; NADH-quinone oxidoreductase subunit H: Clim_0848; NADH-quinone oxidoreductase subunit I: Clim_0849; NADH-quinone oxidoreductase subunit J: Clim_0850; NADH-quinone oxidoreductase subunit K: Clim_0851; NADH-quinone oxidoreductase subunit L: Clim_0852; NADH-quinone oxidoreductase subunit M: Clim_0853; NADH-quinone oxidoreductase subunit N: Clim_0854.
D-Ribose 5-phosphate <=> 5-Phospho-alpha-D-ribose 1-diphosphate. ATP + D-Ribose 5-phosphate <=> AMP + 5-Phospho-alpha-D-ribose 1-diphosphate (R01049, EC 2.7.6.1). Catalysed by ribose-phosphate pyrophosphokinase: Clim_1541.
Thiosulfate <=> Sulfate. Thiosulfate + 5 H2O + 8 Ferricytochrome c <=> 2 Sulfate + 8 Ferrocytochrome c + 10 H+ (R10151). Catalysed by sulfur-oxidizing protein SoxY: Clim_0008; sulfur-oxidizing protein SoxZ: Clim_0009.
Plastoquinol + Oxidized plastocyanin => Plastoquinone + Reduced plastocyanin. Plastoquinol + 2 Oxidized plastocyanin + 2 H+ <=> Plastoquinone + 2 Reduced plastocyanin + 4 H+ (R03817, EC 7.1.1.6). Catalysed by cytochrome b6-f complex iron-sulfur subunit: Clim_0361.
Hydrogen sulfide <=> Sulfur. Hydrogen sulfide + 2 Ferricytochrome c <=> Sulfur + 2 Ferrocytochrome c + 2 H+ (R09499, EC 1.8.2.3). Catalysed by sulfide dehydrogenase [flavocytochrome c] flavoprotein chain: Clim_0011; cytochrome subunit of sulfide dehydrogenase: Clim_0010.
2-Oxoadipate <=> Glutaryl-CoA. 2-Oxoadipate + CoA + NAD+ <=> Glutaryl-CoA + CO2 + NADH + H+ (R01933, EC 1.2.1.-). Catalysed by dihydrolipoyl dehydrogenase: Clim_1379, Clim_1494; 2-oxoglutarate dehydrogenase E2 component (dihydrolipoamide succinyltransferase): Clim_1378.
Malonyl-[acyl-carrier protein] + Hexadecanoyl-[acp] <=> 3-Oxostearoyl-[acp]. Hexadecanoyl-[acp] + Malonyl-[acyl-carrier protein] <=> 3-Oxostearoyl-[acp] + Acyl-carrier protein + CO2 (R07762, EC 2.3.1.179). Catalysed by 3-oxoacyl-[acyl-carrier-protein] synthase II: Clim_0165.
3-Oxostearoyl-[acp] <=> (3R)-3-Hydroxyoctadecanoyl-[acyl-carrier protein]. 3-Oxostearoyl-[acp] + NADPH + H+ <=> (3R)-3-Hydroxyoctadecanoyl-[acyl-carrier protein] + NADP+ (R07763, EC 1.1.1.100). Catalysed by 3-oxoacyl-[acyl-carrier protein] reductase: Clim_0167.
(2E)-Octadecenoyl-[acp] <=> Octadecanoyl-[acyl-carrier protein]. (2E)-Octadecenoyl-[acp] + NADH + H+ <=> Octadecanoyl-[acyl-carrier protein] + NAD+ (R07765, EC 1.3.1.9). Catalysed by enoyl-[acyl-carrier protein] reductase I: Clim_0552.
CoA <=> Acyl-carrier protein. CoA + Apo-[acyl-carrier protein] <=> Adenosine 3',5'-bisphosphate + Acyl-carrier protein (R01625, EC 2.7.8.7, 2.7.8.-). Catalysed by holo-[acyl-carrier protein] synthase: Clim_2138; 4'-phosphopantetheinyl transferase: Clim_0059.
L-Glutamate <=> L-Glutamine. L-Glutamine + H2O <=> L-Glutamate + Ammonia (R00256, EC 3.5.1.2, 6.3.5.5). Catalysed by carbamoyl-phosphate synthase large subunit: Clim_0467, Clim_1967; carbamoyl-phosphate synthase small subunit: Clim_2299; phosphoribosylformylglycinamidine synthase subunit PurQ / glutaminase: Clim_1523.
L-Glutamate <=> D-Glutamate (R00260, EC 5.1.1.3). Catalysed by glutamate racemase: Clim_0346.
2-Oxoglutarate <=> L-Glutamate. 2 L-Glutamate + NADP+ <=> L-Glutamine + 2-Oxoglutarate + NADPH + H+ (R00114, EC 1.4.1.13). Catalysed by glutamate synthase (NADPH) large chain: Clim_1937; glutamate synthase (NADPH) small chain: Clim_1936, Clim_2002.
2-Oxoglutarate <=> L-Glutamate. L-Glutamate + NAD+ + H2O <=> 2-Oxoglutarate + Ammonia + NADH + H+ (R00243, EC 1.4.1.3). Catalysed by glutamate dehydrogenase (NAD(P)+): Clim_0179.
2-Hydroxy-3-oxopropanoate <=> 2-Dehydro-3-deoxy-D-glucarate. 2-Hydroxy-3-oxopropanoate + Pyruvate <=> 2-Dehydro-3-deoxy-D-glucarate (R03277, EC 4.1.2.20). Catalysed by 2-dehydro-3-deoxyglucarate aldolase: Clim_1881.
(4R)-4-Hydroxy-2-oxoglutarate <=> L-erythro-4-Hydroxyglutamate. L-erythro-4-Hydroxyglutamate + 2-Oxoglutarate <=> (4R)-4-Hydroxy-2-oxoglutarate + L-Glutamate (R05052, EC 2.6.1.1). Catalysed by aspartate aminotransferase: Clim_1187.
Ammonia <=> Hydroxylamine. Ammonia + NAD+ + H2O <=> Hydroxylamine + NADH + H+ (R00143, EC 1.7.99.1). Catalysed by hydroxylamine reductase: Clim_1978.
Acetate <=> Acetyl adenylate. ATP + Acetate <=> Diphosphate + Acetyl adenylate (R00316, EC 6.2.1.1). Catalysed by acetyl-CoA synthetase: Clim_0597.
Acetyl adenylate <=> Acetyl-CoA. Acetyl adenylate + CoA <=> AMP + Acetyl-CoA (R00236, EC 6.2.1.1). Catalysed by acetyl-CoA synthetase: Clim_0597.
Acetaldehyde <=> Acetate. Acetaldehyde + NAD+ + H2O <=> Acetate + NADH + H+ (R00710, EC 1.2.1.3). Catalysed by aldehyde dehydrogenase (NAD+): Clim_2085.
Pyruvate <=> (R)-Lactate. (R)-Lactate + 2 Ferricytochrome c <=> Pyruvate + 2 Ferrocytochrome c + 2 H+ (R00197, EC 1.1.2.4). Catalysed by D-lactate dehydrogenase (cytochrome): Clim_0530.
Acetyl phosphate <=> Acetate. Acetyl phosphate + H2O <=> Acetate + Orthophosphate (R00317, EC 3.6.1.7). Catalysed by acylphosphatase: Clim_0086.
Pyruvate <=> Acetyl-CoA. Pyruvate + CoA + NAD+ <=> Acetyl-CoA + CO2 + NADH + H+ (R00209, EC 1.2.1.104). Catalysed by dihydrolipoyl dehydrogenase: Clim_1379, Clim_1494.
L-Cysteate <=> 3-Sulfopyruvate. L-Cysteate + 2-Oxoglutarate <=> 3-Sulfopyruvate + L-Glutamate (R02433, EC 2.6.1.1). Catalysed by aspartate aminotransferase: Clim_1187.
D-Alanine <=> D-Alanyl-D-alanine. ATP + 2 D-Alanine <=> ADP + Orthophosphate + D-Alanyl-D-alanine (R01150, EC 6.3.2.4). Catalysed by D-alanine-D-alanine ligase: Clim_1529.
3-Sulfinylpyruvate <=> 3-Sulfino-L-alanine. 3-Sulfino-L-alanine + 2-Oxoglutarate <=> 3-Sulfinylpyruvate + L-Glutamate (R02619, EC 2.6.1.1). Catalysed by aspartate aminotransferase: Clim_1187.
L-Cysteine + [Enzyme]-cysteine <=> [Enzyme]-S-sulfanylcysteine. [Enzyme]-cysteine + L-Cysteine <=> [Enzyme]-S-sulfanylcysteine + L-Alanine (R07460, EC 2.8.1.7). Catalysed by cysteine desulfurase: Clim_2175.
Mercaptopyruvate <=> L-Cysteine. L-Cysteine + 2-Oxoglutarate <=> Mercaptopyruvate + Glutamate (R00896, EC 2.6.1.1). Catalysed by aspartate aminotransferase: Clim_1187.
Oxaloacetate <=> L-Aspartate. L-Aspartate + H2O + Oxygen <=> Oxaloacetate + Ammonia + Hydrogen peroxide (R00357, EC 1.4.3.16). Catalysed by L-aspartate oxidase: Clim_0525.
Oxaloacetate <=> Pyruvate. Oxaloacetate + 2 Sodium cation <=> Pyruvate + CO2 + 2 Sodium cation (R12212, EC 7.2.4.2). Catalysed by oxaloacetate decarboxylase (Na+ extruding) subunit gamma: Clim_0807; carboxybiotin decarboxylase: Clim_0809, Clim_0886.
L-Threonine O-3-phosphate <=> D-1-Aminopropan-2-ol O-phosphate. L-Threonine O-3-phosphate <=> D-1-Aminopropan-2-ol O-phosphate + CO2 (R06530, EC 4.1.1.81). Catalysed by threonine-phosphate decarboxylase: Clim_1067.
2-Oxoglutarate <=> Succinyl-CoA. 2-Oxoglutarate + CoA + NAD+ <=> Succinyl-CoA + CO2 + NADH + H+ (R08549, EC 1.2.1.105). Catalysed by 2-oxoglutarate dehydrogenase E1 component: Clim_1377; dihydrolipoyl dehydrogenase: Clim_1379, Clim_1494; 2-oxoglutarate dehydrogenase E2 component (dihydrolipoamide succinyltransferase): Clim_1378.
D-Glutamate <=> D-Glutamine. D-Glutamine + H2O <=> D-Glutamate + Ammonia (R01579, EC 3.5.1.2). Catalysed by phosphoribosylformylglycinamidine synthase subunit PurQ / glutaminase: Clim_1523.
(S)-Methylmalonate semialdehyde <=> Methylmalonate. (S)-Methylmalonate semialdehyde + NAD+ + H2O <=> Methylmalonate + NADH + H+ (R03869, EC 1.2.1.3). Catalysed by aldehyde dehydrogenase (NAD+): Clim_2085.
3-Fumarylpyruvate <=> Fumarate + Pyruvate. 3-Fumarylpyruvate + H2O <=> Fumarate + Pyruvate (R01085, EC 3.7.1.20). Catalysed by fumarylpyruvate hydrolase: Clim_1261.
L-Phenylalanine <=> 2-Phenylacetamide. L-Phenylalanine + Oxygen <=> 2-Phenylacetamide + CO2 (R00698, EC 1.11.1.21). Catalysed by catalase-peroxidase: Clim_0134.
4-Coumaryl alcohol <=> p-Hydroxyphenyl lignin (R04007, EC 1.11.1.21). Catalysed by catalase-peroxidase: Clim_0134.
Coniferyl alcohol <=> Guaiacyl lignin (R02596, EC 1.11.1.21). Catalysed by catalase-peroxidase: Clim_0134.
Sinapyl alcohol <=> Syringyl lignin (R03919, EC 1.11.1.21). Catalysed by catalase-peroxidase: Clim_0134.
Itaconate <=> Itaconyl-CoA. ATP + Itaconate + CoA <=> ADP + Orthophosphate + Itaconyl-CoA (R02404, EC 6.2.1.5). Catalysed by succinyl-CoA synthetase alpha subunit: Clim_0333; succinyl-CoA synthetase beta subunit: Clim_1943.
Glycerone phosphate <=> Methylglyoxal. Glycerone phosphate <=> Methylglyoxal + Orthophosphate (R01016, EC 4.2.3.3). Catalysed by methylglyoxal synthase: Clim_1144.
GTP <=> Guanosine 3'-diphosphate 5'-triphosphate. ATP + GTP <=> AMP + Guanosine 3'-diphosphate 5'-triphosphate (R00429, EC 2.7.6.5). Catalysed by GTP diphosphokinase / guanosine-3',5'-bis(diphosphate) 3'-diphosphatase: Clim_0412.
Guanosine 3'-diphosphate 5'-triphosphate <=> Guanosine 3',5'-bis(diphosphate). Guanosine 3'-diphosphate 5'-triphosphate + H2O <=> Guanosine 3',5'-bis(diphosphate) + Orthophosphate (R03409, EC 3.6.1.11, 3.6.1.40). Catalysed by exopolyphosphatase / guanosine-5'-triphosphate,3'-diphosphate pyrophosphatase: Clim_1993, Clim_2422.
Guanosine 3',5'-bis(diphosphate) <=> GDP. Guanosine 3',5'-bis(diphosphate) + H2O <=> GDP + Diphosphate (R00336, EC 3.1.7.2). Catalysed by GTP diphosphokinase / guanosine-3',5'-bis(diphosphate) 3'-diphosphatase: Clim_0412.
GTP <=> 3',5'-Cyclic GMP. GTP <=> 3',5'-Cyclic GMP + Diphosphate (R00434, EC 4.6.1.1). Catalysed by adenylate cyclase: Clim_0821.
Xanthosine 5'-phosphate <=> Xanthosine. Xanthosine 5'-phosphate + H2O <=> Xanthosine + Orthophosphate (R02719, EC 3.1.3.5). Catalysed by 5'/3'-nucleotidase: Clim_0401.
Xanthosine <=> Xanthine. Xanthosine + Orthophosphate <=> Xanthine + alpha-D-Ribose 1-phosphate (R02297, EC 2.4.2.1). Catalysed by purine-nucleoside phosphorylase: Clim_1804.
dGTP <=> dGMP. dGTP + H2O <=> dGMP + Diphosphate (R01855, EC 3.6.1.-). Catalysed by XTP/dITP diphosphohydrolase: Clim_1734.
Deoxyguanosine <=> dGMP. dGMP + H2O <=> Deoxyguanosine + Orthophosphate (R01968, EC 3.1.3.5). Catalysed by 5'/3'-nucleotidase: Clim_0401.
Deoxyguanosine <=> Guanine. Deoxyguanosine + Orthophosphate <=> Guanine + 2-Deoxy-D-ribose 1-phosphate (R01969, EC 2.4.2.1). Catalysed by purine-nucleoside phosphorylase: Clim_1804.
GTP <=> dGTP. GTP + Formate <=> dGTP + CO2 + H2O (R11633, EC 1.1.98.6). Catalysed by ribonucleoside-triphosphate reductase (formate): Clim_1057.
Tetrahydrofolate <=> 10-Formyltetrahydrofolate. 10-Formyltetrahydrofolate + H2O <=> Formate + Tetrahydrofolate (R00944, EC 3.5.1.10). Catalysed by formyltetrahydrofolate deformylase: Clim_0638.
Folinic acid <=> 5,10-Methenyltetrahydrofolate. ATP + Folinic acid + H+ <=> ADP + Orthophosphate + 5,10-Methenyltetrahydrofolate (R02301, EC 6.3.3.2). Catalysed by 5-formyltetrahydrofolate cyclo-ligase: Clim_1260.
Tetrahydrofolate <=> 10-Formyltetrahydrofolate. L-Methionyl-tRNA + 10-Formyltetrahydrofolate <=> Tetrahydrofolate + N-Formylmethionyl-tRNA (R03940, EC 2.1.2.9). Catalysed by methionyl-tRNA formyltransferase: Clim_1678.
Tetrahydrofolate <=> 5,10-Methenyltetrahydrofolate. 5'-Phosphoribosylglycinamide + 5,10-Methenyltetrahydrofolate + H2O <=> 5'-Phosphoribosyl-N-formylglycinamide + Tetrahydrofolate (R04326, EC 2.1.2.2). Catalysed by phosphoribosylglycinamide formyltransferase 1: Clim_1765.
L-Methionine <=> Methanethiol. O-Acetyl-L-homoserine + Methanethiol <=> L-Methionine + Acetate (R00651, EC 2.5.1.49). Catalysed by O-acetylhomoserine (thiol)-lyase: Clim_0668, Clim_1825.
Hydrogen sulfide <=> Thiosulfate. Thiosulfate + Menaquinol <=> Sulfite + Hydrogen sulfide + Menaquinone (R10149, EC 1.8.5.5). Catalysed by thiosulfate reductase / polysulfide reductase chain A: Clim_2400.
Adenylyl sulfate <=> P1,P4-Bis(5'-adenosyl)tetraphosphate. Adenylyl sulfate + ATP <=> Sulfate + P1,P4-Bis(5'-adenosyl)tetraphosphate (R01618, EC 2.7.7.53). Catalysed by ATP adenylyltransferase: Clim_0839.
Adenosine <=> Adenine. Adenosine + Orthophosphate <=> Adenine + alpha-D-Ribose 1-phosphate (R01561, EC 2.4.2.1). Catalysed by purine-nucleoside phosphorylase: Clim_1804; purine-nucleoside/S-methyl-5'-thioadenosine phosphorylase / adenosine deaminase: Clim_2494.
AMP <=> Adenine. AMP + Diphosphate <=> Adenine + 5-Phospho-alpha-D-ribose 1-diphosphate (R00190, EC 2.4.2.7). Catalysed by adenine phosphoribosyltransferase: Clim_0353.
P1,P4-Bis(5'-adenosyl)tetraphosphate <=> ADP. ADP + ATP <=> Orthophosphate + P1,P4-Bis(5'-adenosyl)tetraphosphate (R00126, EC 2.7.7.53). Catalysed by ATP adenylyltransferase: Clim_0839.
ATP <=> 3',5'-Cyclic AMP. ATP <=> 3',5'-Cyclic AMP + Diphosphate (R00089, EC 4.6.1.1). Catalysed by adenylate cyclase: Clim_0821.
3',5'-Cyclic AMP <=> AMP. 3',5'-Cyclic AMP + H2O <=> AMP (R00191, EC 3.1.4.53). Catalysed by 3',5'-cyclic-AMP phosphodiesterase: Clim_1861.
dADP <=> dAMP. ATP + dAMP <=> ADP + dADP (R01547, EC 2.7.4.3). Catalysed by adenylate kinase: Clim_1416.
dAMP <=> Deoxyadenosine. dAMP + H2O <=> Deoxyadenosine + Orthophosphate (R02088, EC 3.1.3.5). Catalysed by 5'/3'-nucleotidase: Clim_0401.
Deoxyadenosine <=> Adenine. Deoxyadenosine + Orthophosphate <=> Adenine + 2-Deoxy-D-ribose 1-phosphate (R02557, EC 2.4.2.1). Catalysed by purine-nucleoside phosphorylase: Clim_1804.
ATP <=> dATP. ATP + Formate <=> dATP + CO2 + H2O (R11634, EC 1.1.98.6). Catalysed by ribonucleoside-triphosphate reductase (formate): Clim_1057.
Cob(I)yrinate a,c diamide <=> Adenosyl cobyrinate a,c diamide. Cob(I)yrinate a,c diamide + ATP <=> Adenosyl cobyrinate a,c diamide + Triphosphate (R05220, EC 2.5.1.17). Catalysed by cob(I)alamin adenosyltransferase: Clim_1069.
Phytyl diphosphate <=> Geranylgeranyl diphosphate. Geranylgeranyl diphosphate + 3 H+ + 3 NADPH <=> Phytyl diphosphate + 3 NADP+ (R02063, EC 1.3.1.83). Catalysed by geranylgeranyl diphosphate/geranylgeranyl-bacteriochlorophyllide a reductase: Clim_0022.
1-(5'-Phosphoribosyl)-5-amino-4-imidazolecarboxamide <=> 5-Amino-4-imidazolecarboxyamide. 1-(5'-Phosphoribosyl)-5-amino-4-imidazolecarboxamide + Diphosphate <=> 5-Amino-4-imidazolecarboxyamide + 5-Phospho-alpha-D-ribose 1-diphosphate (R04378, EC 2.4.2.7). Catalysed by adenine phosphoribosyltransferase: Clim_0353.
Hypoxanthine <=> Deoxyinosine. Deoxyinosine + Orthophosphate <=> Hypoxanthine + 2-Deoxy-D-ribose 1-phosphate (R02748, EC 2.4.2.1). Catalysed by purine-nucleoside phosphorylase: Clim_1804.
all-trans-Neurosporene <=> Chloroxanthin. all-trans-Neurosporene + H2O <=> Chloroxanthin (R07532, EC 4.2.1.131). Catalysed by carotenoid 1,2-hydratase: Clim_0360.
Spheroidene <=> Hydroxyspheroidene. Spheroidene + H2O <=> Hydroxyspheroidene (R07536, EC 4.2.1.131). Catalysed by carotenoid 1,2-hydratase: Clim_0360.
Spheroidenone <=> Hydroxyspheroidenone. Spheroidenone + H2O <=> Hydroxyspheroidenone (R07539, EC 4.2.1.131). Catalysed by carotenoid 1,2-hydratase: Clim_0360.
Dimethylallyl diphosphate <=> tRNA containing 6-isopentenyladenosine. Dimethylallyl diphosphate + tRNA adenine <=> Diphosphate + tRNA containing 6-isopentenyladenosine (R01122, EC 2.5.1.75). Catalysed by tRNA dimethylallyltransferase: Clim_0959.
3-Methyl-2-oxobutanoic acid <=> L-Valine. L-Valine + Pyruvate <=> 3-Methyl-2-oxobutanoic acid + L-Alanine (R01215, EC 2.6.1.66). Catalysed by alanine-synthesizing transaminase: Clim_1803.
D-Fructose <=> D-Fructose 6-phosphate. ATP + D-Fructose <=> ADP + D-Fructose 6-phosphate (R00760, EC 2.7.1.4). Catalysed by fructokinase: Clim_2519.
D-Fructose 1-phosphate <=> Glycerone phosphate. D-Fructose 1-phosphate <=> Glycerone phosphate + D-Glyceraldehyde (R02568, EC 4.1.2.13). Catalysed by fructose-bisphosphate aldolase, class I: Clim_1927; fructose-bisphosphate aldolase, class II: Clim_1253.
D-Fructose <=> D-Fructose 1-phosphate. Protein N(pi)-phospho-L-histidine + D-Fructose <=> Protein histidine + D-Fructose 1-phosphate (R03232, EC 2.7.1.202). Catalysed by fructose PTS system EIIA component: Clim_0294.
beta-D-Glucose <=> beta-D-Glucose 6-phosphate. ATP + beta-D-Glucose <=> ADP + beta-D-Glucose 6-phosphate (R01600, EC 2.7.1.2). Catalysed by glucokinase: Clim_2184.
CTP <=> CMP. CTP + H2O <=> CMP + Diphosphate (R00515, EC 3.6.1.-). Catalysed by nucleoside triphosphate pyrophosphatase: Clim_0960.
CMP <=> Cytidine. CMP + H2O <=> Cytidine + Orthophosphate (R00511, EC 3.1.3.5). Catalysed by 5'/3'-nucleotidase: Clim_0401.
CDP <=> CMP. ATP + CMP <=> ADP + CDP (R00512, EC 2.7.4.25). Catalysed by CMP/dCMP kinase: Clim_0348.
dUDP <=> dUMP. ATP + dUMP <=> ADP + dUDP (R02098, EC 2.7.4.9). Catalysed by dTMP kinase: Clim_1510.
dUMP <=> dCMP. dCMP + H2O <=> dUMP + Ammonia (R01663, EC 3.5.4.12). Catalysed by dCMP deaminase: Clim_0828.
dUTP <=> UTP. UTP + Formate <=> dUTP + CO2 + H2O (R11635, EC 1.1.98.6). Catalysed by ribonucleoside-triphosphate reductase (formate): Clim_1057.
CTP <=> dCTP. CTP + Formate <=> dCTP + CO2 + H2O (R11636, EC 1.1.98.6). Catalysed by ribonucleoside-triphosphate reductase (formate): Clim_1057.
L-Lysine <=> (3S)-3,6-Diaminohexanoate (R00461, EC 5.4.3.2). Catalysed by lysine 2,3-aminomutase: Clim_1455.
Glutaconyl-1-CoA <=> Crotonoyl-CoA. Glutaconyl-1-CoA <=> Crotonoyl-CoA + CO2 (R03028, EC 1.3.8.6, 7.2.4.5). Catalysed by carboxybiotin decarboxylase: Clim_0809, Clim_0886.
L-Serine <=> L-Cysteine. L-Serine + Hydrogen sulfide <=> L-Cysteine + H2O (R00891, EC 4.2.1.22). Catalysed by cystathionine beta-synthase: Clim_2126.
L-Serine <=> 5,10-Methylenetetrahydromethanopterin. L-Serine + 5,6,7,8-Tetrahydromethanopterin <=> 5,10-Methylenetetrahydromethanopterin + Glycine + H2O (R09099, EC 2.1.2.1). Catalysed by glycine hydroxymethyltransferase: Clim_1965.
N-Acetyl-D-glucosamine <=> N-Acetyl-alpha-D-glucosamine 1-phosphate. N-Acetyl-D-glucosamine + ATP <=> N-Acetyl-alpha-D-glucosamine 1-phosphate + ADP (R08968, EC 2.7.1.162, 2.7.1.-). Catalysed by N-acetylmuramate 1-kinase: Clim_2355.
Chitobiose <=> N-Acetyl-D-glucosamine. Chitobiose + H2O <=> 2 N-Acetyl-D-glucosamine (R00022, EC 3.2.1.52). Catalysed by beta-N-acetylhexosaminidase: Clim_0158, Clim_2414.
Uroporphyrinogen I <=> Coproporphyrinogen I. Uroporphyrinogen I <=> Coproporphyrinogen I + 4 CO2 (R04972, EC 4.1.1.37). Catalysed by uroporphyrinogen decarboxylase: Clim_2341.
Protoporphyrin <=> Magnesium protoporphyrin. ATP + Protoporphyrin + Magnesium cation + H2O <=> ADP + Orthophosphate + Magnesium protoporphyrin + 2 H+ (R03877, EC 6.6.1.1). Catalysed by magnesium chelatase subunit H: Clim_2154, Clim_2156; magnesium chelatase subunit D: Clim_1020, Clim_1492; magnesium chelatase subunit I: Clim_1021, Clim_1493.
Magnesium protoporphyrin <=> Magnesium protoporphyrin monomethyl ester. S-Adenosyl-L-methionine + Magnesium protoporphyrin <=> S-Adenosyl-L-homocysteine + Magnesium protoporphyrin monomethyl ester (R04237, EC 2.1.1.11). Catalysed by magnesium-protoporphyrin O-methyltransferase: Clim_2157.
Divinylprotochlorophyllide <=> Protochlorophyllide. Divinylprotochlorophyllide + 2 H+ <=> Protochlorophyllide (R06271). Catalysed by divinyl protochlorophyllide a 8-vinyl-reductase: Clim_2191.
Chlorophyllide <=> Chlorophyll a. Chlorophyllide + Phytyl diphosphate <=> Chlorophyll a + Diphosphate (R06284, EC 2.5.1.62). Catalysed by chlorophyll/bacteriochlorophyll a synthase: Clim_0630, Clim_1155.
Protochlorophyllide <=> Chlorophyllide. Chlorophyllide + Oxidized ferredoxin + 2 ADP + 2 Orthophosphate <=> Protochlorophyllide + Reduced ferredoxin + 2 ATP + 2 H2O (R06282, EC 1.3.7.7). Catalysed by light-independent protochlorophyllide reductase subunit L: Clim_2192; light-independent protochlorophyllide reductase subunit N: Clim_2194; light-independent protochlorophyllide reductase subunit B: Clim_2193.
Divinylprotochlorophyllide <=> Protochlorophyllide. Protochlorophyllide + 2 Oxidized ferredoxin <=> Divinylprotochlorophyllide + 2 Reduced ferredoxin + 2 H+ (R11519, EC 1.3.7.13). Catalysed by 3,8-divinyl protochlorophyllide a 8-vinyl-reductase (ferredoxin): Clim_0952, Clim_1791.
Hydroxyproline <=> L-1-Pyrroline-3-hydroxy-5-carboxylate. Hydroxyproline + NAD+ <=> L-1-Pyrroline-3-hydroxy-5-carboxylate + NADH + H+ (R03291, EC 1.5.1.2). Catalysed by pyrroline-5-carboxylate reductase: Clim_2306.
Hydroxyproline <=> L-1-Pyrroline-3-hydroxy-5-carboxylate. Hydroxyproline + NADP+ <=> L-1-Pyrroline-3-hydroxy-5-carboxylate + NADPH + H+ (R03293, EC 1.5.1.2). Catalysed by pyrroline-5-carboxylate reductase: Clim_2306.
UMP <=> UTP. UTP + H2O <=> UMP + Diphosphate (R00662, EC 3.6.1.-). Catalysed by nucleoside triphosphate pyrophosphatase: Clim_0960.
UMP <=> Uridine. UMP + H2O <=> Uridine + Orthophosphate (R00963, EC 3.1.3.5). Catalysed by 5'/3'-nucleotidase: Clim_0401.
Thiamin diphosphate <=> Thiamin monophosphate. Thiamin diphosphate + H2O <=> Thiamin monophosphate + Orthophosphate (R00615, EC 3.6.1.-). Catalysed by ribosome biogenesis GTPase / thiamine phosphate phosphatase: Clim_0387, Clim_2240.
Thiamin diphosphate <=> Thiamin triphosphate. Thiamin diphosphate + ADP <=> Thiamin triphosphate + AMP (R11319, EC 2.7.4.3). Catalysed by adenylate kinase: Clim_1416.
Inositol 1-phosphate <=> myo-Inositol. Inositol 1-phosphate + H2O <=> myo-Inositol + Orthophosphate (R01185, EC 3.1.3.25). Catalysed by myo-inositol-1(or 4)-monophosphatase: Clim_0561.
Triacylated phosphatidyl-myo-inositol monomannoside <=> Triacylated phosphatidyl-myo-inositol dimannoside. GDP-D-mannose + Triacylated phosphatidyl-myo-inositol monomannoside <=> GDP + Triacylated phosphatidyl-myo-inositol dimannoside (R12041, EC 2.4.1.346). Catalysed by phosphatidyl-myo-inositol dimannoside synthase: Clim_0285.
Phosphatidyl-myo-inositol monomannoside <=> Phosphatidyl-myo-inositol dimannoside. GDP-D-mannose + Phosphatidyl-myo-inositol monomannoside <=> GDP + Phosphatidyl-myo-inositol dimannoside (R12040, EC 2.4.1.346). Catalysed by phosphatidyl-myo-inositol dimannoside synthase: Clim_0285.
2-Polyprenyl-6-methoxy-1,4-benzoquinone <=> 2-Polyprenyl-3-methyl-6-methoxy-1,4-benzoquinone. 2-Polyprenyl-6-methoxy-1,4-benzoquinone + S-Adenosyl-L-methionine <=> 2-Polyprenyl-3-methyl-6-methoxy-1,4-benzoquinone + S-Adenosyl-L-homocysteine (R08774). Catalysed by demethylmenaquinone methyltransferase / 2-methoxy-6-polyprenyl-1,4-benzoquinol methylase: Clim_2013.
Links Ubiquinol and Ubiquinone. 2 Ubiquinol + Oxygen + 4 H+ <=> 2 Ubiquinone + 2 H2O + 4 H+ (R11325, EC 7.1.1.7). Catalysed by cytochrome bd ubiquinol oxidase subunit I: Clim_1816; cytochrome bd ubiquinol oxidase subunit II: Clim_1817.
meso-2,6-Diaminoheptanedioate <=> UDP-N-acetylmuramoyl-L-alanyl-gamma-D-glutamyl-meso-2,6-diaminopimelate. ATP + UDP-N-acetylmuramoyl-L-alanyl-D-glutamate + meso-2,6-Diaminoheptanedioate <=> ADP + Orthophosphate + UDP-N-acetylmuramoyl-L-alanyl-gamma-D-glutamyl-meso-2,6-diaminopimelate (R02788, EC 6.3.2.13). Catalysed by UDP-N-acetylmuramoyl-L-alanyl-D-glutamate--2,6-diaminopimelate ligase: Clim_2507.
